One subsystem of SRR9275297.asm1 (Gibbons-Lab/2021_microbiome_course_data), a genome-scale metabolic model of an organism or community that the file does not name: 13 reactions and 18 genes.
The model file names no subsystems; reactions are grouped by the subsystem or pathway that their identifiers have in BiGG, VMH, KEGG or MetaCyc, so a group may be only a fragment of its pathway.

1. ATP synthase (four protons for one ATP) (periplasm), EC 3.6.3.14
   ADP [cytosol] + 4 H+ [periplasm] + Phosphate [cytosol] <-> ATP [cytosol] + H2O [cytosol] + 3 H+ [cytosol]
   Genes: (k141_15_83 and k141_15_84 and k141_15_85) or (k141_15_83 and k141_15_85 and k141_15_89) or (k141_15_83 and k141_15_84 and k141_15_85 and k141_15_89)

2. Calcium transport via ABC system, EC 3.6.3.8
   ATP [cytosol] + Calcium [extracellular space] + H2O [cytosol] -> ADP [cytosol] + Calcium [cytosol] + H+ [cytosol] + Phosphate [cytosol]
   Genes: k141_10_18 or k141_31_211

3. Cytochrome oxidase bd (menaquinol-8: 2 protons) (periplasm)
   2 H+ [cytosol] + Menaquinol 8 [cytosol] + 0.5 O2 [cytosol] -> H2O [cytosol] + 2 H+ [periplasm] + Menaquinone 8 [cytosol]
   Genes: k141_1_2 and k141_7_16

4. NADH dehydrogenase (ubiquinone-8 )
   H+ + Nicotinamide adenine dinucleotide - reduced + Ubiquinone-8 -> Nicotinamide adenine dinucleotide + Ubiquinol-8  (cytosol)
   Genes: k141_14_127

5. NADPH Quinone Reductase (Ubiquinone-8)
   H+ + Nicotinamide adenine dinucleotide phosphate - reduced + Ubiquinone-8 -> Nicotinamide adenine dinucleotide phosphate + Ubiquinol-8  (cytosol)
   Genes: k141_14_127

6. NAD transhydrogenase, EC 1.6.1.1, 1.6.1.2, 1.6.1.3
   Nicotinamide adenine dinucleotide + Nicotinamide adenine dinucleotide phosphate - reduced -> Nicotinamide adenine dinucleotide - reduced + Nicotinamide adenine dinucleotide phosphate  (cytosol)
   Genes: k141_32_10 or (k141_32_10 and k141_32_8) or (k141_32_10 and k141_32_8 and k141_32_9)

7. Polyphosphate kinase
   ATP + Phosphate -> ADP + Diphosphate  (cytosol)
   Genes: k141_26_33 or k141_34_87

8. Polyphosphate kinase
   ATP + Diphosphate -> ADP + Inorganic triphosphate  (cytosol)
   Genes: k141_26_33 or k141_34_87

9. Succinate dehyrdogenase
   Flavin adenine dinucleotide reduced + Ubiquinone-8 -> Flavin adenine dinucleotide oxidized + Ubiquinol-8  (cytosol)
   Genes: k141_32_98

10. Succinate dehydrogenase (irreversible)
   Ubiquinone-8 + Succinate -> Fumarate + Ubiquinol-8  (cytosol)
   Genes: k141_32_98

11. Tetrathionate Dehydrogenase ubiquinone 8  periplasm
   Ubiquinol-8 [cytosol] + Tetrathionate [periplasm] -> 2 H+ [periplasm] + Ubiquinone-8 [cytosol] + 2 Thiosulfate [periplasm]

12. NAD(P) transhydrogenase (periplasm), EC 1.6.1.1
   2 H+ [periplasm] + Nicotinamide adenine dinucleotide - reduced [cytosol] + Nicotinamide adenine dinucleotide phosphate [cytosol] -> 2 H+ [cytosol] + Nicotinamide adenine dinucleotide [cytosol] + Nicotinamide adenine dinucleotide phosphate - reduced [cytosol]
   Genes: k141_32_10 and k141_32_8

13. Thioredoxin reductase (NADPH), EC 1.6.4.5, 1.8.1.9
   H+ + Nicotinamide adenine dinucleotide phosphate - reduced + Oxidized thioredoxin -> Nicotinamide adenine dinucleotide phosphate + Reduced thioredoxin  (cytosol)
   Genes: k141_20_4 or k141_60_10 or k141_60_50 or (k141_20_4 and k141_60_10)

Subsystem: Oxidative Phosphorylation